Peptidoglycan biosynthesis in Wohlfahrtiimonas chitiniclastica
Subsystem of 400946.13 (emmamglass/ProbioticsAndWomensHealth), a genome-scale metabolic model of Wohlfahrtiimonas chitiniclastica. It holds 8 reactions and 8 genes.
The model file names no subsystems; reactions are grouped by the subsystem or pathway that their identifiers have in BiGG, VMH, KEGG or MetaCyc, so a group may be only a fragment of its pathway.
Gene identifiers with a prefix, such as psed:DM292_00360, appear to be sequence matches in KEGG and can belong to other species.

- Bactoprenyl diphosphate + H2O -> Undecaprenylphosphate + Phosphate + 2 H+ in the cytosol. Undecaprenyl-diphosphate phosphohydrolase (EC 3.6.1.27), encoded by psed:DM292_00360 or tmai:FVE67_06405.
- UDPMurAc(oyl-L-Ala-D-gamma-Glu-L-Lys-D-Ala-D-Ala) + Undecaprenylphosphate <-> MurAc(oyl-L-Ala-D-gamma-Glu-L-Lys-D-Ala-D-Ala)-diphospho- undecaprenol + UMP in the cytosol. Udpmurac(Oyl-L-Ala-D-Gamma-Glu-L-Lys-D-Ala-D-Ala):Undecaprenyl-Phosphate Phospho-N-Acetylmuramoyl-Pentapeptide-Transferase (EC 2.7.8.13), encoded by ncu:F0U83_04505.
- Undecaprenylphosphate + UDP-N-acetylmuramoyl-L-alanyl-D-glutamyl-6-carboxy-L-lysyl-D-alanyl- D-alanine <-> UMP + Undecaprenyl-diphospho-N-acetylmuramoyl-L-alanyl-D-glutamyl-meso-2-6-diaminopimeloyl-D-alanyl-D-alanine in the cytosol. Udp-N-Acetylmuramoyl-L-Alanyl-Gamma-D-Glutamyl-Meso-2,6-Diaminopimeloyl-D-Alanyl-D-Alanine:Undecaprenyl-Phosphate Phospho-N-Acetylmuramoyl-Pentapeptide-Transferase (EC 2.7.8.13), encoded by ncu:F0U83_04505.
- Undecaprenyl-diphospho-N-acetylmuramoyl-L-alanyl-D-glutamyl-meso-2-6-diaminopimeloyl-D-alanyl-D-alanine + UDP-N-acetylglucosamine <-> Undecaprenyl-diphospho-N-acetylmuramoyl--N-acetylglucosamine-L-ala-D-glu-meso-2-6-diaminopimeloyl-D-ala-D-ala + UDP in the cytosol. Udp-N-Acetyl-D-Glucosamine:Undecaprenyl-Diphospho-N-Acetylmuramoyl-L-Alanyl-Gamma-D-Glutamyl-Meso-2,6-Diaminopimeloyl-D-Alanyl-D-Alanine 4-Beta-N-Acetylglucosaminlytransferase (EC 2.4.1.227), encoded by theh:G7079_12260 or lxy:O159_16300.
- MurAc(oyl-L-Ala-D-gamma-Glu-L-Lys-D-Ala-D-Ala)-diphospho- undecaprenol + UDP-N-acetylglucosamine <-> Undecaprenyl-diphospho-N-acetylmuramoyl-(N-acetylglucosamine)-L-alanyl-gamma-D-glutamyl-L-lysyl-D-alanyl-D-alanine + UDP in the cytosol. Udp-N-Acetyl-D-Glucosamine:N-Acetyl-Alpha-D-Muramyl(Oyl-L-Ala-Gamma-D-Glu-L-Lys-D-Ala-D-Ala)-Diphosphoundecaprenol 4-Beta-N-Acetylglucosaminlytransferase (EC 2.4.1.227), encoded by theh:G7079_12260 or lxy:O159_16300.
- UDP-N-acetylmuramoyl-L-alanyl-D-glutamyl-L-lysine + ATP + Ala-Ala <-> UDP-N-acetylmuramoyl-L-alanyl-D-glutamyl-L-lysyl-D-alanyl-D-alanine + ADP + Phosphate + H+ in the cytosol. Udp-N-Acetylmuramoyl-L-Alanyl-D-Glutamyl-L-Lysine:Alanyl-D-Alanine Ligase (Adp-Forming) (EC 6.3.2.10), encoded by halk:CUU95_12670 or cbu:CBU_0124 or net:Neut_0908.
- ATP + L-Lysine + UDP-N-acetylmuramoyl-L-alanyl-D-glutamate -> UDP-N-acetylmuramoyl-L-alanyl-gamma-D-glutamyl-L-lysine + ADP + Phosphate + H+ in the cytosol. UDP-N-acetylmuramoyl-L-alanyl-D-glutamate:L-lysine ligase (EC 6.3.2.7), no gene assigned.
- ATP + Ala-Ala + UDP-N-acetylmuramoyl-L-alanyl-gamma-D-glutamyl-L-lysine -> UDPMurAc(oyl-L-Ala-D-gamma-Glu-L-Lys-D-Ala-D-Ala) + ADP + Phosphate + H+ in the cytosol. UDP-N-acetylmuramoyl-L-alanyl-D-glutamyl-L-lysine:alanyl-D-alanine (EC 6.3.2.10), no gene assigned.

Genes: theh:G7079_12260, lxy:O159_16300, psed:DM292_00360, tmai:FVE67_06405, halk:CUU95_12670, cbu:CBU_0124, net:Neut_0908, ncu:F0U83_04505